One subsystem of SRR9205675.asm1 (Gibbons-Lab/2021_microbiome_course_data), a genome-scale metabolic model of an organism or community that the file does not name: 20 reactions and 8 genes.
The model file names no subsystems; reactions are grouped by the subsystem or pathway that their identifiers have in BiGG, VMH, KEGG or MetaCyc, so a group may be only a fragment of its pathway.

reaction | equation | compartment | EC | gene rule | PMID
DATP:cytidine 5'-phosphotransferase | Cytidine + DATP => CMP + DADP + H+ | cytosol | 2.7.1.48 | k141_41_42 | -
DATP:uridine 5'-phosphotransferase | DATP + Uridine => DADP + H+ + UMP | cytosol | 2.7.1.48 | k141_41_42 | -
DCMP deaminase | DCMP + H2O + H+ => DUMP + Ammonium | cytosol | 3.5.4.12 | k141_169_31 or k141_63_134 | -
DGTP:cytidine 5'-phosphotransferase | Cytidine + DGTP => CMP + DGDP + H+ | cytosol | 2.7.1.48 | k141_41_42 | -
DGTP:uridine 5'-phosphotransferase | DGTP + Uridine => DGDP + H+ + UMP | cytosol | 2.7.1.48 | k141_41_42 | -
Dihydropyrimidinase | 5,6-dihydrouracil + H2O => N-Carbamoyl-beta-alanine + H+ | cytosol | 3.5.2.2 | k141_173_4 | -
Beta-ureidopropionase | N-Carbamoyl-beta-alanine + H2O + 2 H+ => Beta-Alanine + CO2 + Ammonium | cytosol | 3.5.1.6 | k141_65_11 | -
DTTP:cytidine 5'-phosphotransferase | Cytidine + DTTP => CMP + DTDP + H+ | cytosol | 2.7.1.48 | k141_41_42 | -
DTTP:uridine 5'-phosphotransferase | DTTP + Uridine => DTDP + H+ + UMP | cytosol | 2.7.1.48 | k141_41_42 | -
RNTR3_2 | CTP + Reduced FMN => DCTP + FMN C17H19N4O9P + H2O | cytosol | - | k141_144_49 | -
DCTP:cytidine 5'-phosphotransferase | Cytidine + DCTP => CMP + DCDP + H+ | cytosol | 2.7.1.48 | k141_41_42 | -
DCTP:uridine 5'-phosphotransferase | DCTP + Uridine => DCDP + H+ + UMP | cytosol | 2.7.1.48 | k141_41_42 | -
RNTR4_2 | Reduced FMN + UTP => DUTP + FMN C17H19N4O9P + H2O | cytosol | - | k141_144_49 | -
DUTP:cytidine 5'-phosphotransferase | Cytidine + DUTP <=> CMP + DUDP + H+ | cytosol | 2.7.1.48 | k141_41_42 | -
DUTP:uridine 5'-phosphotransferase | DUTP + Uridine => DUDP + H+ + UMP | cytosol | 2.7.1.48 | k141_41_42 | -
UTP:cytidine 5'-phosphotransferase | Cytidine + UTP => CMP + H+ + UDP | cytosol | 2.7.1.48 | k141_41_42 | -
UTP:uridine 5'-phosphotransferase | Uridine + UTP => H+ + UDP + UMP | cytosol | 2.7.1.48 | k141_41_42 | -
ITP:cytidine 5'-phosphotransferase | Cytidine + ITP => CMP + H+ + IDP | cytosol | 2.7.1.48 | k141_173_59 or k141_41_42 | -
Pyruvate kinase(5) | H+ + IDP + Phosphoenolpyruvate => ITP + Pyruvate | cytosol | 2.7.1.40 | k141_98_34 | -
Uridine kinase (ITP:Uridine) | ITP + Uridine => H+ + IDP + UMP | cytosol | 2.7.1.48 | k141_173_59 or k141_41_42 | -

Subsystem: Pyrimidine metabolism